A KEGG organism pathway
Organism: Nissabacter sp. SGAir0207 (Prokaryotes > Bacteria > Enterobacteria > Nissabacter) (part 7 of 10)
Genes are placed on KEGG's reference pathway by orthology. The organism may not use every step.

## Further reactions
3-Dehydroshikimate <=> 3,4-Dihydroxybenzoate. 3-Dehydroshikimate <=> 3,4-Dihydroxybenzoate + H2O (R01627, EC 4.2.1.118). Catalysed by 3-dehydroshikimate dehydratase: C1N62_17535.
Cadaverine <=> N-Hydroxycadaverine. Cadaverine + FADH2 + Oxygen <=> N-Hydroxycadaverine + FAD + H2O (R13598, EC 1.14.13.-). Catalysed by putrescine/cadaverine/1,3-diaminopropane N-hydroxylase: C1N62_07665.
Malonyl-[acyl-carrier protein] + Hexadecanoyl-[acp] <=> 3-Oxostearoyl-[acp]. Hexadecanoyl-[acp] + Malonyl-[acyl-carrier protein] <=> 3-Oxostearoyl-[acp] + Acyl-carrier protein + CO2 (R07762, EC 2.3.1.179, 2.3.1.41). Catalysed by 3-oxoacyl-[acyl-carrier-protein] synthase I: C1N62_04790; 3-oxoacyl-[acyl-carrier-protein] synthase II: fabF, C1N62_10145.
3-Oxostearoyl-[acp] <=> (3R)-3-Hydroxyoctadecanoyl-[acyl-carrier protein]. 3-Oxostearoyl-[acp] + NADPH + H+ <=> (3R)-3-Hydroxyoctadecanoyl-[acyl-carrier protein] + NADP+ (R07763, EC 1.1.1.100). Catalysed by 3-oxoacyl-[acyl-carrier protein] reductase: C1N62_10155, C1N62_13130, C1N62_17730.
(3R)-3-Hydroxyoctadecanoyl-[acyl-carrier protein] <=> (2E)-Octadecenoyl-[acp]. (3R)-3-Hydroxyoctadecanoyl-[acyl-carrier protein] <=> (2E)-Octadecenoyl-[acp] + H2O (R07764, EC 2.3.1.-, 4.2.1.-). Catalysed by 3-hydroxyacyl-[acyl-carrier-protein] dehydratase: fabZ.
(2E)-Octadecenoyl-[acp] <=> Octadecanoyl-[acyl-carrier protein]. (2E)-Octadecenoyl-[acp] + NADH + H+ <=> Octadecanoyl-[acyl-carrier protein] + NAD+ (R07765, EC 1.3.1.9). Catalysed by enoyl-[acyl-carrier protein] reductase I: fabI.
Octanoic acid <=> [Lipoyl-carrier protein E2]-N6-octanoyl-L-lysine. ATP + Octanoic acid + Lipoyl-carrier protein E2 <=> [Lipoyl-carrier protein E2]-N6-octanoyl-L-lysine + AMP + Diphosphate (R12429, EC 6.3.1.20). Catalysed by lipoate---protein ligase: lplA (C1N62_09465).
Retinol <=> Retinal. Retinol + NAD+ <=> Retinal + NADH + H+ (R02124, EC 1.1.1.1). Catalysed by S-(hydroxymethyl)glutathione dehydrogenase / alcohol dehydrogenase: C1N62_11085, C1N62_20150; alcohol dehydrogenase, propanol-preferring: C1N62_20090.
Links beta-Carotene and Zeaxanthin. beta-Carotene + 4 Reduced ferredoxin + 2 H+ + 2 Oxygen <=> Zeaxanthin + 4 Oxidized ferredoxin + 2 H2O (R09747, EC 1.14.15.24). Catalysed by beta-carotene 3-hydroxylase: C1N62_06005.
CoA <=> Acyl-carrier protein. CoA + Apo-[acyl-carrier protein] <=> Adenosine 3',5'-bisphosphate + Acyl-carrier protein (R01625, EC 2.7.8.7). Catalysed by holo-[acyl-carrier protein] synthase: acpS (C1N62_03780).
Acyl-carrier protein <=> Pantetheine 4'-phosphate. Acyl-carrier protein + H2O <=> Pantetheine 4'-phosphate + Apo-[acyl-carrier protein] (R01623, EC 3.1.4.14). Catalysed by acyl carrier protein phosphodiesterase: C1N62_12945.
Pantetheine 4'-phosphate <=> Dephospho-CoA. Dephospho-CoA + H2O <=> Pantetheine 4'-phosphate + AMP (R03036, EC 3.6.1.9). Catalysed by nucleoside triphosphate diphosphatase: C1N62_13905.
(S)-3-Hydroxybutanoyl-CoA <=> (R)-3-Hydroxybutanoyl-CoA (R03276, EC 5.1.2.3). Catalysed by 3-hydroxyacyl-CoA dehydrogenase / enoyl-CoA hydratase / 3-hydroxybutyryl-CoA epimerase: fadJ; 3-hydroxyacyl-CoA dehydrogenase / enoyl-CoA hydratase / 3-hydroxybutyryl-CoA epimerase / enoyl-CoA isomerase: C1N62_16150.
3-Oxopropanoate <=> beta-Alanine. L-Alanine + 3-Oxopropanoate <=> Pyruvate + beta-Alanine (R00907, EC 2.6.1.18). Catalysed by beta-alanine--pyruvate transaminase: C1N62_18015.
3-Oxopropanoate <=> beta-Alanine. beta-Alanine + 2-Oxoglutarate <=> 3-Oxopropanoate + L-Glutamate (R00908, EC 2.6.1.19). Catalysed by 4-aminobutyrate aminotransferase: C1N62_15665.
Propanoyl-CoA <=> Propanoyl phosphate. Propanoyl-CoA + Orthophosphate <=> Propanoyl phosphate + CoA (R00921, EC 2.3.1.8). Catalysed by phosphate acetyltransferase: C1N62_04960.
Propanoyl-CoA <=> 2-Methylacetoacetyl-CoA. Propanoyl-CoA + Acetyl-CoA <=> CoA + 2-Methylacetoacetyl-CoA (R00927, EC 2.3.1.16). Catalysed by acetyl-CoA acyltransferase: C1N62_04735, fadA.
2,5-Dichloro-4-oxohex-2-enedioate <=> 2,5-Dichloro-carboxymethylenebut-2-en-4-olide. 2,5-Dichloro-carboxymethylenebut-2-en-4-olide + H2O <=> 2,5-Dichloro-4-oxohex-2-enedioate (R06835, EC 3.1.1.45). Catalysed by carboxymethylenebutenolidase: C1N62_16240.
Fumarate <=> L-Aspartate. L-Aspartate <=> Fumarate + Ammonia (R00490, EC 4.3.1.1). Catalysed by aspartate ammonia-lyase: aspA (C1N62_01665).
L-Glutamate <=> L-Glutamine. L-Glutamine + H2O <=> L-Glutamate + Ammonia (R00256, EC 3.5.1.2, 6.3.5.5). Catalysed by glutaminase: C1N62_02695; carbamoyl-phosphate synthase large subunit: carB; carbamoyl-phosphate synthase small subunit: C1N62_14480.
2-Oxoglutaramate <=> 2-Oxoglutarate. 2-Oxoglutaramate + H2O <=> 2-Oxoglutarate + Ammonia (R00269, EC 3.5.1.3). Catalysed by omega-amidase: C1N62_13255.
L-Glutamate <=> D-Glutamate (R00260, EC 5.1.1.3). Catalysed by glutamate racemase: C1N62_16740.
2-Oxoglutarate <=> L-Glutamate. 2 L-Glutamate + NADP+ <=> L-Glutamine + 2-Oxoglutarate + NADPH + H+ (R00114, EC 1.4.1.13). Catalysed by glutamate synthase (NADPH) large chain: C1N62_15245; glutamate synthase (NADPH) small chain: C1N62_15250.
L-Glutamate <=> (S)-1-Pyrroline-5-carboxylate. (S)-1-Pyrroline-5-carboxylate + NAD+ + 2 H2O <=> L-Glutamate + NADH + H+ (R00707, EC 1.2.1.88). Catalysed by RHH-type transcriptional regulator, proline utilization regulon repressor / proline dehydrogenase / delta 1-pyrroline-5-carboxylate dehydrogenase: putA.
2-Oxoglutarate <=> L-Glutamate. L-Glutamate + NAD+ + H2O <=> 2-Oxoglutarate + Ammonia + NADH + H+ (R00243, EC 1.4.1.3). Catalysed by glutamate dehydrogenase (NAD(P)+): C1N62_02585.
Glyoxylate <=> Glycolate. Glycolate + NADP+ <=> Glyoxylate + NADPH + H+ (R00465, EC 1.1.1.79). Catalysed by glyoxylate/hydroxypyruvate/2-ketogluconate reductase: C1N62_00070; glyoxylate/hydroxypyruvate reductase: C1N62_07505.
(4R)-4-Hydroxy-2-oxoglutarate <=> L-erythro-4-Hydroxyglutamate. L-erythro-4-Hydroxyglutamate + 2-Oxoglutarate <=> (4R)-4-Hydroxy-2-oxoglutarate + L-Glutamate (R05052, EC 2.6.1.1). Catalysed by aspartate aminotransferase: C1N62_10735.
L-erythro-4-Hydroxyglutamate <=> L-1-Pyrroline-3-hydroxy-5-carboxylate. L-1-Pyrroline-3-hydroxy-5-carboxylate + NAD+ + 2 H2O <=> L-erythro-4-Hydroxyglutamate + NADH + H+ (R04444, EC 1.2.1.88). Catalysed by RHH-type transcriptional regulator, proline utilization regulon repressor / proline dehydrogenase / delta 1-pyrroline-5-carboxylate dehydrogenase: putA.
L-erythro-4-Hydroxyglutamate <=> L-1-Pyrroline-3-hydroxy-5-carboxylate. L-1-Pyrroline-3-hydroxy-5-carboxylate + NADP+ + 2 H2O <=> L-erythro-4-Hydroxyglutamate + NADPH + H+ (R04445, EC 1.2.1.88). Catalysed by RHH-type transcriptional regulator, proline utilization regulon repressor / proline dehydrogenase / delta 1-pyrroline-5-carboxylate dehydrogenase: putA.
L-erythro-4-Hydroxyglutamate <=> L-4-Hydroxyglutamate semialdehyde. L-erythro-4-Hydroxyglutamate + NADH + H+ <=> L-4-Hydroxyglutamate semialdehyde + NAD+ + H2O (R05051, EC 1.2.1.88). Catalysed by RHH-type transcriptional regulator, proline utilization regulon repressor / proline dehydrogenase / delta 1-pyrroline-5-carboxylate dehydrogenase: putA.
Glycolaldehyde <=> Glycolate. Glycolaldehyde + NAD+ + H2O <=> Glycolate + NADH + H+ (R01333, EC 1.2.1.21). Catalysed by lactaldehyde dehydrogenase / glycolaldehyde dehydrogenase: C1N62_02590.
Pyridoxine <=> Pyridoxine phosphate. ATP + Pyridoxine <=> ADP + Pyridoxine phosphate (R01909, EC 2.7.1.35). Catalysed by pyridoxine kinase: C1N62_09230.
Glycine <=> L-2-Amino-3-oxobutanoic acid. Acetyl-CoA + Glycine <=> CoA + L-2-Amino-3-oxobutanoic acid (R00371, EC 2.3.1.29). Catalysed by glycine C-acetyltransferase: kbl (C1N62_17005).
Glycine <=> L-Threonine. L-Threonine <=> Glycine + Acetaldehyde (R00751, EC 4.1.2.48). Catalysed by threonine aldolase: C1N62_10985.
L-Threonine <=> L-2-Amino-3-oxobutanoic acid. L-Threonine + NAD+ <=> L-2-Amino-3-oxobutanoic acid + NADH + H+ (R01465, EC 1.1.1.103). Catalysed by threonine 3-dehydrogenase: C1N62_17000.
Ammonia <=> Carbamoyl phosphate. ATP + Ammonia + HCO3- <=> ADP + Carbamoyl phosphate + H2O (R00150, EC 2.7.2.2). Catalysed by carbamate kinase: arcC (C1N62_14465).
Carbamoyl phosphate + Oxamate <=> Oxalureate. Carbamoyl phosphate + Oxamate <=> Orthophosphate + Oxalureate (R02937, EC 2.1.3.5). Catalysed by oxamate carbamoyltransferase: C1N62_13325.
Acetate <=> Acetyl adenylate. ATP + Acetate <=> Diphosphate + Acetyl adenylate (R00316, EC 6.2.1.1). Catalysed by acetyl-CoA synthetase: acs.
Acetyl adenylate <=> Acetyl-CoA. Acetyl adenylate + CoA <=> AMP + Acetyl-CoA (R00236, EC 6.2.1.1). Catalysed by acetyl-CoA synthetase: acs.
Acetaldehyde <=> Acetate. Acetaldehyde + NADP+ + H2O <=> Acetate + NADPH + H+ (R00711, EC 1.2.1.-). Catalysed by aldehyde dehydrogenase: C1N62_00210.
Methylglyoxal <=> Pyruvate. Methylglyoxal + NAD+ + H2O <=> Pyruvate + NADH + H+ (R00203, EC 1.2.1.22). Catalysed by lactaldehyde dehydrogenase / glycolaldehyde dehydrogenase: C1N62_02590.
Acetyl phosphate <=> Acetate. Acetyl phosphate + H2O <=> Acetate + Orthophosphate (R00317, EC 3.6.1.7). Catalysed by acylphosphatase: C1N62_10570.
Pyruvate <=> Acetyl-CoA. Pyruvate + CoA + NAD+ <=> Acetyl-CoA + CO2 + NADH + H+ (R00209, EC 1.2.1.104). Catalysed by pyruvate dehydrogenase E1 component: aceE (C1N62_14115); dihydrolipoyl dehydrogenase: lpdA, C1N62_16780; pyruvate dehydrogenase E2 component (dihydrolipoyllysine-residue acetyltransferase): aceF (C1N62_14110).
Pyruvate <=> Acetyl-CoA. Acetyl-CoA + Formate <=> CoA + Pyruvate (R00212, EC 2.3.1.54). Catalysed by formate C-acetyltransferase: pflB (C1N62_10865).
Pyruvate <=> (R)-Lactate. (R)-Lactate + NAD+ <=> Pyruvate + NADH + H+ (R00704, EC 1.1.1.28). Catalysed by D-lactate dehydrogenase (quinone): C1N62_11555; D-lactate dehydrogenase: C1N62_08080.
Pyruvate <=> L-Cysteine. L-Cysteine + H2O <=> Hydrogen sulfide + Pyruvate + Ammonia (R00782, EC 4.4.1.13). Catalysed by cysteine-S-conjugate beta-lyase: C1N62_02515; cysteine-S-conjugate beta-lyase: C1N62_07560, C1N62_08590.
L-Cystine <=> Thiocysteine. L-Cystine + H2O <=> Pyruvate + Ammonia + Thiocysteine (R02408, EC 4.4.1.13). Catalysed by cysteine-S-conjugate beta-lyase: C1N62_02515; cysteine-S-conjugate beta-lyase: C1N62_07560, C1N62_08590.
L-Cysteate <=> 3-Sulfopyruvate. L-Cysteate + 2-Oxoglutarate <=> 3-Sulfopyruvate + L-Glutamate (R02433, EC 2.6.1.1). Catalysed by aspartate aminotransferase: C1N62_10735.
D-Alanine <=> D-Alanyl-D-alanine. ATP + 2 D-Alanine <=> ADP + Orthophosphate + D-Alanyl-D-alanine (R01150, EC 6.3.2.4). Catalysed by D-alanine-D-alanine ligase: C1N62_11530, ddl (C1N62_14225).
Pyruvate <=> Mercaptopyruvate. Mercaptopyruvate + Thioredoxin <=> Hydrogen sulfide + Pyruvate + Thioredoxin disulfide (R03105, EC 2.8.1.2). Catalysed by thiosulfate/3-mercaptopyruvate sulfurtransferase: C1N62_13090.
L-Cysteine <=> D-Cysteine (R00903, EC 5.1.1.10). Catalysed by amino-acid racemase: C1N62_04610.
D-Cysteine <=> Pyruvate. D-Cysteine + H2O <=> Hydrogen sulfide + Ammonia + Pyruvate (R01874, EC 4.4.1.15). Catalysed by D-cysteine desulfhydrase: C1N62_06990.
Pyruvate <=> Acetate. Pyruvate + Ubiquinone + H2O <=> Acetate + Ubiquinol + CO2 (R03145, EC 1.2.5.1). Catalysed by pyruvate dehydrogenase (quinone): C1N62_06165, C1N62_10980.
3-Sulfinylpyruvate <=> 3-Sulfino-L-alanine. 3-Sulfino-L-alanine + 2-Oxoglutarate <=> 3-Sulfinylpyruvate + L-Glutamate (R02619, EC 2.6.1.1). Catalysed by aspartate aminotransferase: C1N62_10735.
L-Cysteine + [Enzyme]-cysteine <=> [Enzyme]-S-sulfanylcysteine. [Enzyme]-cysteine + L-Cysteine <=> [Enzyme]-S-sulfanylcysteine + L-Alanine (R07460, EC 2.8.1.7). Catalysed by cysteine desulfurase: C1N62_03885.
Pyruvate <=> (R)-Lactate. (R)-Lactate + Quinone <=> Pyruvate + Hydroquinone (R11591, EC 1.1.5.12). Catalysed by D-lactate dehydrogenase (quinone): C1N62_11555.
Mercaptopyruvate <=> L-Cysteine. L-Cysteine + 2-Oxoglutarate <=> Mercaptopyruvate + Glutamate (R00896, EC 2.6.1.1). Catalysed by aspartate aminotransferase: C1N62_10735.
Methylglyoxal <=> Hydroxyacetone. Methylglyoxal + NADPH + H+ <=> Hydroxyacetone + NADP+ (R02528, EC 1.1.1.-). Catalysed by NADP-dependent alcohol dehydrogenase: C1N62_06210.
Phosphoenolpyruvate <=> Pyruvate. Nucleoside triphosphate + Pyruvate <=> NDP + Phosphoenolpyruvate (R02320, EC 2.7.1.40). Catalysed by pyruvate kinase: pyk, C1N62_09370.
Glyoxylate <=> Glycolate. Glycolate + NAD+ <=> Glyoxylate + NADH + H+ (R00717, EC 1.1.1.29). Catalysed by glycerate dehydrogenase: C1N62_19215.
2-Oxoglutarate <=> Succinyl-CoA. 2-Oxoglutarate + CoA + NAD+ <=> Succinyl-CoA + CO2 + NADH + H+ (R08549, EC 1.2.1.105). Catalysed by 2-oxoglutarate dehydrogenase E1 component: C1N62_11860; dihydrolipoyl dehydrogenase: lpdA, C1N62_16780; 2-oxoglutarate dehydrogenase E2 component (dihydrolipoamide succinyltransferase): C1N62_11855.
D-Glutamate <=> D-Glutamine. D-Glutamine + H2O <=> D-Glutamate + Ammonia (R01579, EC 3.5.1.2). Catalysed by glutaminase: C1N62_02695.
L-Glutamine <=> D-Glutamine (R00579, EC 5.1.1.10). Catalysed by amino-acid racemase: C1N62_04610.
Succinate semialdehyde <=> 2,4-Dihydroxyhept-2-enedioate. Succinate semialdehyde + Pyruvate <=> 2,4-Dihydroxyhept-2-enedioate (R01647, EC 4.1.2.52). Catalysed by 4-hydroxy-2-oxoheptanedioate aldolase: hpaI (C1N62_19360).
4-Hydroxybutanoic acid <=> Succinate semialdehyde. 4-Hydroxybutanoic acid + NAD+ <=> Succinate semialdehyde + NADH + H+ (R01644, EC 1.1.1.61). Catalysed by 4-hydroxybutyrate dehydrogenase / sulfolactaldehyde 3-reductase: C1N62_08750.
2-Methylprop-2-enoyl-CoA <=> (S)-3-Hydroxyisobutyryl-CoA. 2-Methylprop-2-enoyl-CoA + H2O <=> (S)-3-Hydroxyisobutyryl-CoA (R04224, EC 4.2.1.17). Catalysed by 3-hydroxyacyl-CoA dehydrogenase / enoyl-CoA hydratase / 3-hydroxybutyryl-CoA epimerase: fadJ; 3-hydroxyacyl-CoA dehydrogenase / enoyl-CoA hydratase / 3-hydroxybutyryl-CoA epimerase / enoyl-CoA isomerase: C1N62_16150.
(S)-Methylmalonate semialdehyde <=> Propanoyl-CoA. (S)-Methylmalonate semialdehyde + CoA + NAD+ <=> Propanoyl-CoA + CO2 + NADH + H+ (R00935, EC 1.2.1.27). Catalysed by malonate-semialdehyde dehydrogenase (acetylating) / methylmalonate-semialdehyde dehydrogenase: mmsA.
(S)-Methylmalonate semialdehyde <=> L-3-Aminoisobutanoate. L-Alanine + (S)-Methylmalonate semialdehyde <=> Pyruvate + L-3-Aminoisobutanoate (R04187, EC 2.6.1.18). Catalysed by beta-alanine--pyruvate transaminase: C1N62_18015.
(9Z,12Z,15Z)-Octadecatrienoic acid <=> Phosphatidylcholine. Phosphatidylcholine + H2O <=> 1-Acyl-sn-glycero-3-phosphocholine + (9Z,12Z,15Z)-Octadecatrienoic acid (R07859, EC 3.1.1.4). Catalysed by phospholipase A1/A2: C1N62_16440.
(9Z,12Z,15Z)-Octadecatrienoic acid <=> Phosphatidylcholine. Phosphatidylcholine + H2O <=> 2-Acyl-sn-glycero-3-phosphocholine + (9Z,12Z,15Z)-Octadecatrienoic acid (R07860, EC 3.1.1.32). Catalysed by phospholipase A1/A2: C1N62_16440.
D-Phenylalanine <=> Phenylpyruvate. D-Phenylalanine + H2O + Quinone <=> Phenylpyruvate + Ammonia + Hydroquinone (R01374, EC 1.4.5.1). Catalysed by D-amino-acid dehydrogenase: C1N62_07795.
2-Phenylacetamide <=> Phenylacetic acid. 2-Phenylacetamide + H2O <=> Phenylacetic acid + Ammonia (R02540, EC 3.5.1.4). Catalysed by amidase: C1N62_18780.
Phenylacetic acid <=> Phenylacetaldehyde. Phenylacetaldehyde + NAD+ + H2O <=> Phenylacetic acid + NADH + H+ (R02536, EC 1.2.1.39). Catalysed by phenylacetaldehyde dehydrogenase: C1N62_19320.
L-Phenylalanine <=> N-Acetyl-L-phenylalanine. Acetyl-CoA + L-Phenylalanine <=> CoA + N-Acetyl-L-phenylalanine (R00693, EC 2.3.1.53). Catalysed by L-phenylalanine/L-methionine N-acetyltransferase: C1N62_00740.
4-Hydroxyphenylacetaldehyde <=> 4-Hydroxyphenylacetate. 4-Hydroxyphenylacetaldehyde + NAD+ + H2O <=> 4-Hydroxyphenylacetate + NADH + H+ (R02695, EC 1.2.1.39). Catalysed by phenylacetaldehyde dehydrogenase: C1N62_19320.
4-Hydroxyphenylacetate <=> 3,4-Dihydroxyphenylacetate. 4-Hydroxyphenylacetate + Oxygen + NADH + H+ <=> 3,4-Dihydroxyphenylacetate + NAD+ + H2O (R02698, EC 1.14.14.9). Catalysed by 4-hydroxyphenylacetate 3-monooxygenase: hpaB (C1N62_19375); flavin reductase (NADH): hpaC.
Mandelonitrile <=> Prunasin. Prunasin + H2O <=> Mandelonitrile + D-Glucose (R02558, EC 3.2.1.21). Catalysed by beta-glucosidase: C1N62_02265, C1N62_19550, C1N62_20525.
Prunasin <=> Amygdalin. Prunasin + D-Glucose <=> Amygdalin + H2O (R02985, EC 3.2.1.21). Catalysed by beta-glucosidase: C1N62_02265, C1N62_19550, C1N62_20525.
Quercetin <=> Isoquercitrin. Isoquercitrin + H2O <=> Quercetin + beta-D-Glucose (R13065, EC 3.2.1.21). Catalysed by beta-glucosidase: C1N62_02265, C1N62_19550, C1N62_20525.
Itaconate <=> Itaconyl-CoA. ATP + Itaconate + CoA <=> ADP + Orthophosphate + Itaconyl-CoA (R02404, EC 6.2.1.5). Catalysed by succinyl-CoA synthetase alpha subunit: C1N62_11845; succinyl-CoA synthetase beta subunit: C1N62_11850.
Glycerone phosphate <=> Methylglyoxal. Glycerone phosphate <=> Methylglyoxal + Orthophosphate (R01016, EC 4.2.3.3). Catalysed by methylglyoxal synthase: C1N62_10595.
2-Deoxy-5-keto-D-gluconic acid 6-phosphate <=> 2-Deoxy-5-keto-D-gluconic acid. 2-Deoxy-5-keto-D-gluconic acid + ATP <=> 2-Deoxy-5-keto-D-gluconic acid 6-phosphate + ADP (R05661, EC 2.7.1.92). Catalysed by 5-dehydro-2-deoxygluconokinase: iolC (C1N62_00715).
D-Ribulose 5-phosphate <=> D-Ribulose. ATP + D-Ribulose <=> ADP + D-Ribulose 5-phosphate (R01526, EC 2.7.1.16, 2.7.1.47). Catalysed by L-ribulokinase: C1N62_08635; D-ribulokinase: C1N62_04170.
GTP <=> GMP. GTP + H2O <=> GMP + Diphosphate (R00426, EC 3.6.1.9). Catalysed by nucleoside triphosphate diphosphatase: C1N62_13905.
GTP <=> Guanosine 3'-diphosphate 5'-triphosphate. ATP + GTP <=> AMP + Guanosine 3'-diphosphate 5'-triphosphate (R00429, EC 2.7.6.5). Catalysed by GTP pyrophosphokinase: C1N62_13910; GTP diphosphokinase / guanosine-3',5'-bis(diphosphate) 3'-diphosphatase: C1N62_17215.
Guanosine 3'-diphosphate 5'-triphosphate <=> Guanosine 3',5'-bis(diphosphate). Guanosine 3'-diphosphate 5'-triphosphate + H2O <=> Guanosine 3',5'-bis(diphosphate) + Orthophosphate (R03409, EC 3.6.1.11, 3.6.1.40). Catalysed by exopolyphosphatase / guanosine-5'-triphosphate,3'-diphosphate pyrophosphatase: C1N62_04130, C1N62_16615.
Guanosine 3',5'-bis(diphosphate) <=> GDP. Guanosine 3',5'-bis(diphosphate) + H2O <=> GDP + Diphosphate (R00336, EC 3.1.7.2). Catalysed by GTP diphosphokinase / guanosine-3',5'-bis(diphosphate) 3'-diphosphatase: C1N62_17215.
GDP <=> GTP. GTP + Pyruvate <=> GDP + Phosphoenolpyruvate (R00430, EC 2.7.1.40). Catalysed by pyruvate kinase: pyk, C1N62_09370.
GTP <=> 3',5'-Cyclic GMP. GTP <=> 3',5'-Cyclic GMP + Diphosphate (R00434, EC 4.6.1.1). Catalysed by adenylate cyclase, class 1: C1N62_16495.
3',5'-Cyclic GMP <=> GMP. 3',5'-Cyclic GMP + H2O <=> GMP (R01234, EC 3.1.4.17). Catalysed by 3',5'-cyclic-nucleotide phosphodiesterase: C1N62_11940.
GMP <=> Guanosine. ATP + Guanosine <=> ADP + GMP (R01228, EC 2.7.1.73). Catalysed by inosine kinase: C1N62_12585.
Guanine <=> GMP. GMP + Diphosphate <=> Guanine + 5-Phospho-alpha-D-ribose 1-diphosphate (R01229, EC 2.4.2.22, 2.4.2.8). Catalysed by hypoxanthine phosphoribosyltransferase: C1N62_14075; xanthine phosphoribosyltransferase: C1N62_13205.
Xanthine <=> Xanthosine 5'-phosphate. Xanthosine 5'-phosphate + Diphosphate <=> Xanthine + 5-Phospho-alpha-D-ribose 1-diphosphate (R02142, EC 2.4.2.22, 2.4.2.8). Catalysed by hypoxanthine phosphoribosyltransferase: C1N62_14075; xanthine phosphoribosyltransferase: C1N62_13205.
Xanthosine 5'-phosphate <=> Xanthosine. Xanthosine 5'-phosphate + H2O <=> Xanthosine + Orthophosphate (R02719, EC 3.1.3.5). Catalysed by 5'-nucleotidase: C1N62_12065; 5'/3'-nucleotidase: C1N62_13810, C1N62_18495; 5'-nucleotidase / UDP-sugar diphosphatase: ushA.
Xanthosine <=> Xanthine. Xanthosine + Orthophosphate <=> Xanthine + alpha-D-Ribose 1-phosphate (R02297, EC 2.4.2.1). Catalysed by purine-nucleoside phosphorylase: deoD; purine/pyrimidine-nucleoside phosphorylase: C1N62_13050.
dGTP <=> dGMP. dGTP + H2O <=> dGMP + Diphosphate (R01855, EC 3.6.1.-). Catalysed by XTP/dITP diphosphohydrolase: rdgB (C1N62_02710).
dGTP <=> Deoxyguanosine. dGTP + H2O <=> Deoxyguanosine + Triphosphate (R01856, EC 3.1.5.1). Catalysed by dGTPase: C1N62_13935.
Deoxyguanosine <=> dGMP. dGMP + H2O <=> Deoxyguanosine + Orthophosphate (R01968, EC 3.1.3.5, 3.1.3.89). Catalysed by 5'-nucleotidase: C1N62_12065; 5'/3'-nucleotidase: C1N62_13810, C1N62_18495; 5'-deoxynucleotidase: C1N62_04990; 5'-nucleotidase / UDP-sugar diphosphatase: ushA.
Deoxyguanosine <=> Guanine. Deoxyguanosine + Orthophosphate <=> Guanine + 2-Deoxy-D-ribose 1-phosphate (R01969, EC 2.4.2.1). Catalysed by purine-nucleoside phosphorylase: deoD.
GTP <=> dGTP. GTP + Formate <=> dGTP + CO2 + H2O (R11633, EC 1.1.98.6). Catalysed by ribonucleoside-triphosphate reductase (formate): C1N62_02195.
Dihydrofolate <=> Folate. Dihydrofolate + NAD+ <=> Folate + NADH + H+ (R02235, EC 1.5.1.3). Catalysed by dihydrofolate reductase: C1N62_14415.
Folate <=> Tetrahydrofolate. Tetrahydrofolate + 2 NAD+ <=> Folate + 2 NADH + 2 H+ (R00937, EC 1.5.1.3). Catalysed by dihydrofolate reductase: C1N62_14415.
Tetrahydrofolate <=> 10-Formyltetrahydrofolate. 10-Formyltetrahydrofolate + H2O <=> Formate + Tetrahydrofolate (R00944, EC 3.5.1.10). Catalysed by formyltetrahydrofolate deformylase: purU (C1N62_09090), purU (C1N62_18520).
Folinic acid <=> 5,10-Methenyltetrahydrofolate. ATP + Folinic acid + H+ <=> ADP + Orthophosphate + 5,10-Methenyltetrahydrofolate (R02301, EC 6.3.3.2). Catalysed by 5-formyltetrahydrofolate cyclo-ligase: C1N62_02850.
Tetrahydrofolate <=> 10-Formyltetrahydrofolate. L-Methionyl-tRNA + 10-Formyltetrahydrofolate <=> Tetrahydrofolate + N-Formylmethionyl-tRNA (R03940, EC 2.1.2.9). Catalysed by methionyl-tRNA formyltransferase: C1N62_01500.
Tetrahydrofolate <=> 5,10-Methenyltetrahydrofolate. 5'-Phosphoribosylglycinamide + 5,10-Methenyltetrahydrofolate + H2O <=> 5'-Phosphoribosyl-N-formylglycinamide + Tetrahydrofolate (R04326, EC 2.1.2.2). Catalysed by phosphoribosylglycinamide formyltransferase 1: C1N62_04180.
Folate <=> Tetrahydrofolate. Tetrahydrofolate + 2 NADP+ <=> Folate + 2 NADPH + 2 H+ (R00940, EC 1.5.1.3). Catalysed by dihydrofolate reductase: C1N62_14415.
Dihydrofolate <=> Folate. Dihydrofolate + NADP+ <=> Folate + NADPH + H+ (R02236, EC 1.5.1.3). Catalysed by dihydrofolate reductase: C1N62_14415.
Thiosulfate <=> Sulfite. Thiosulfate + Cyanide ion <=> Sulfite + Thiocyanate (R01931, EC 2.8.1.1). Catalysed by thiosulfate/3-mercaptopyruvate sulfurtransferase: C1N62_13090; thiosulfate sulfurtransferase: C1N62_00850.
P1,P4-Bis(5'-adenosyl)tetraphosphate <=> ADP. P1,P4-Bis(5'-adenosyl)tetraphosphate + H2O <=> 2 ADP (R00125, EC 3.6.1.41). Catalysed by bis(5'-nucleosyl)-tetraphosphatase (symmetrical): apaH (C1N62_14405).
AMP <=> Adenine. AMP + H2O <=> Adenine + D-Ribose 5-phosphate (R00182, EC 3.2.2.4). Catalysed by pyrimidine/purine-5'-nucleotide nucleosidase: C1N62_03270.
Adenosine <=> Adenine. Adenosine + Orthophosphate <=> Adenine + alpha-D-Ribose 1-phosphate (R01561, EC 2.4.2.1). Catalysed by purine-nucleoside phosphorylase: deoD; purine-nucleoside/S-methyl-5'-thioadenosine phosphorylase / adenosine deaminase: C1N62_13455; purine/pyrimidine-nucleoside phosphorylase: C1N62_13050.
AMP <=> Adenine. AMP + Diphosphate <=> Adenine + 5-Phospho-alpha-D-ribose 1-diphosphate (R00190, EC 2.4.2.7). Catalysed by adenine phosphoribosyltransferase: C1N62_12620.
ATP <=> AMP. ATP + H2O <=> AMP + Diphosphate (R00087, EC 3.6.1.9). Catalysed by nucleoside triphosphate diphosphatase: C1N62_13905.
ATP <=> 3',5'-Cyclic AMP. ATP <=> 3',5'-Cyclic AMP + Diphosphate (R00089, EC 4.6.1.1). Catalysed by adenylate cyclase, class 1: C1N62_16495.
3',5'-Cyclic AMP <=> AMP. 3',5'-Cyclic AMP + H2O <=> AMP (R00191, EC 3.1.4.17, 3.1.4.53). Catalysed by 3',5'-cyclic-nucleotide phosphodiesterase: C1N62_11940; 3',5'-cyclic-AMP phosphodiesterase: C1N62_02445.
dATP <=> dADP. dATP + Pyruvate <=> dADP + Phosphoenolpyruvate (R01138, EC 2.7.1.40). Catalysed by pyruvate kinase: pyk, C1N62_09370.
dADP <=> dAMP. ATP + dAMP <=> ADP + dADP (R01547, EC 2.7.4.3). Catalysed by adenylate kinase: C1N62_12595.
dAMP <=> Deoxyadenosine. dAMP + H2O <=> Deoxyadenosine + Orthophosphate (R02088, EC 3.1.3.5, 3.1.3.89). Catalysed by 5'-nucleotidase: C1N62_12065; 5'/3'-nucleotidase: C1N62_13810, C1N62_18495; 5'-deoxynucleotidase: C1N62_04990; 5'-nucleotidase / UDP-sugar diphosphatase: ushA.
Deoxyadenosine <=> Deoxyinosine. Deoxyadenosine + H2O <=> Deoxyinosine + Ammonia (R02556, EC 3.5.4.4). Catalysed by adenosine deaminase: C1N62_08595.
Deoxyadenosine <=> Adenine. Deoxyadenosine + Orthophosphate <=> Adenine + 2-Deoxy-D-ribose 1-phosphate (R02557, EC 2.4.2.1). Catalysed by purine-nucleoside phosphorylase: deoD.
ATP <=> dATP. ATP + Formate <=> dATP + CO2 + H2O (R11634, EC 1.1.98.6). Catalysed by ribonucleoside-triphosphate reductase (formate): C1N62_02195.
Methanesulfonic acid <=> Sulfite. Methanesulfonic acid + Reduced FMN + Oxygen <=> FMN + Sulfite + H2O + Formaldehyde (R10206, EC 1.14.14.34, 1.14.14.5). Catalysed by FMN reductase: C1N62_10690; alkanesulfonate monooxygenase: ssuD (C1N62_10700), ssuD (C1N62_19580).
Dimethyl sulfide <=> Dimethyl sulfoxide. Dimethyl sulfide + Menaquinone + H2O <=> Dimethyl sulfoxide + Menaquinol (R09501, EC 1.8.5.3). Catalysed by anaerobic dimethyl sulfoxide reductase subunit A: C1N62_10900; anaerobic dimethyl sulfoxide reductase subunit B: dmsB (C1N62_10895); anaerobic dimethyl sulfoxide reductase subunit C: C1N62_10890.
L-Methionine <=> L-Methionine S-oxide. L-Methionine + Thioredoxin disulfide + H2O <=> L-Methionine S-oxide + Thioredoxin (R02025, EC 1.8.4.14). Catalysed by L-methionine (R)-S-oxide reductase: C1N62_09615.
Cob(I)yrinate a,c diamide <=> Adenosyl cobyrinate a,c diamide. Cob(I)yrinate a,c diamide + ATP <=> Adenosyl cobyrinate a,c diamide + Triphosphate (R05220, EC 2.5.1.17). Catalysed by cob(I)alamin adenosyltransferase: cobO.
1-(5'-Phosphoribosyl)-5-amino-4-imidazolecarboxamide <=> 5-Amino-4-imidazolecarboxyamide. 1-(5'-Phosphoribosyl)-5-amino-4-imidazolecarboxamide + Diphosphate <=> 5-Amino-4-imidazolecarboxyamide + 5-Phospho-alpha-D-ribose 1-diphosphate (R04378, EC 2.4.2.7). Catalysed by adenine phosphoribosyltransferase: C1N62_12620.
IMP <=> Inosine. ATP + Inosine <=> ADP + IMP (R01131, EC 2.7.1.73). Catalysed by inosine kinase: C1N62_12585.
Hypoxanthine <=> Deoxyinosine. Deoxyinosine + Orthophosphate <=> Hypoxanthine + 2-Deoxy-D-ribose 1-phosphate (R02748, EC 2.4.2.1). Catalysed by purine-nucleoside phosphorylase: deoD.

Name of this pathway: Metabolic pathways - Nissabacter sp. SGAir0207
KEGG pathway nig01100
